# Cardiolipin Biosynthesis CL(a-13:0/i-22:0/a-25:0/i-15:0)[rac] (PW559264)

Organism: Mus musculus
Category: Metabolic
Propagated by homology from PW511824

## Summary
Cardiolipin (CL) is an important component of the inner mitochondrial membrane where it constitutes about 20% of the total lipid composition. It is essential for the optimal function of numerous enzymes that are involved in mitochondrial energy metabolism (Wikipedia). Cardiolipin biosynthesis occurs mainly in the mitochondria, but there also exists an alternative synthesis route for CDP-diacylglycerol that takes place in the endoplasmic reticulum. This second route may supplement this pathway. All membrane-localized enzymes are coloured dark green in the image. First, dihydroxyacetone phosphate (or glycerone phosphate) from glycolysis is used by the cytosolic enzyme glycerol-3-phosphate dehydrogenase [NAD(+)] to synthesize sn-glycerol 3-phosphate. Second, the mitochondrial outer membrane enzyme glycerol-3-phosphate acyltransferase esterifies an acyl-group to the sn-1 position of sn-glycerol 3-phosphate to form 1-acyl-sn-glycerol 3-phosphate (lysophosphatidic acid or LPA). Third, the enzyme 1-acyl-sn-glycerol-3-phosphate acyltransferase converts LPA into phosphatidic acid (PA or 1,2-diacyl-sn-glycerol 3-phosphate) by esterifying an acyl-group to the sn-2 position of the glycerol backbone. PA is then transferred to the inner mitochondrial membrane to continue cardiolipin synthesis. Fourth, magnesium-dependent phosphatidate cytidylyltransferase catalyzes the conversion of PA into CDP-diacylglycerol. Fifth, CDP-diacylglycerol--glycerol-3-phosphate 3-phosphatidyltransferase synthesizes phosphatidylglycerophosphate (PGP). Sixth, phosphatidylglycerophosphatase and protein-tyrosine phosphatase dephosphorylates PGP to form phosphatidylglycerol (PG). Last, cardiolipin synthase catalyzes the synthesis of cardiolipin by transferring a phosphatidyl group from a second CDP-diacylglycerol to PG. It requires a divalent metal cation cofactor.

## Reactions among these elements
1. Dihydroxyacetone phosphate + NADH => Glycerol 3-phosphate + NAD; catalyst: Glycerol-3-phosphate dehydrogenase [NAD(+)], cytoplasmic (Gpd1)
2. Anteisotridecanoyl-CoA + Glycerol 3-phosphate => Coenzyme A + LysoPA(a-13:0/0:0); catalyst: Glycerol-3-phosphate acyltransferase
3. LysoPA(a-13:0/0:0) + Isodocosanoyl-CoA => PA(a-13:0/i-22:0) + Coenzyme A; catalyst: 1-Acyl-sn-glycerol-3-phosphate acyltransferase epsilon
4. Cytidine triphosphate + PA(a-13:0/i-22:0) => Pyrophosphate + CDP-DG(a-13:0/i-22:0); catalyst: Phosphatidate cytidylyltransferase 2
5. CDP-DG(a-13:0/i-22:0) + Glycerol 3-phosphate => PGP(a-13:0/i-22:0) + Cytidine monophosphate; catalyst: CDP-diacylglycerol--glycerol-3-phosphate 3-phosphatidyltransferase, mitochondrial

## Proteins
Glycerol-3-phosphate dehydrogenase [NAD(+)], cytoplasmic (Gpd1, P13707); Glycerol-3-phosphate dehydrogenase [NAD(+)], cytoplasmic (Gpd1, Q5DTS5); 1-Acyl-sn-glycerol-3-phosphate acyltransferase epsilon (Agpat5, Q9D1E8); 1-acyl-sn-glycerol-3-phosphate acyltransferase epsilon (Agpat5, Q8CGN6); Phosphatidate cytidylyltransferase 2 (Cds2, Q99L43); Phosphatidate cytidylyltransferase 2 (Cds2, Q6NSU1); CDP-diacylglycerol--glycerol-3-phosphate 3-phosphatidyltransferase, mitochondrial (Pgs1, Q8BHF7); CDP-diacylglycerol--glycerol-3-phosphate 3-phosphatidyltransferase, mitochondrial (Pgs1, Q8R4R7); Phosphatidylglycerophosphatase and protein-tyrosine phosphatase 1 (Ptpmt1, Q66GT5); Phosphatidylglycerophosphatase and protein-tyrosine phosphatase 1 (Ptpmt1, Q9D622); Glycerol-3-phosphate acyltransferase; Cardiolipin synthase

## Genes in the diagram
Gpam, Crls1

## Metabolites
Anteisotridecanoyl-CoA; CDP-DG(a-13:0/i-22:0); CDP-DG(a-25:0/i-15:0); Coenzyme A; Cytidine monophosphate; Cytidine triphosphate; Dihydroxyacetone phosphate; Glycerol 3-phosphate; Hydrogen Ion; Isodocosanoyl-CoA; LysoPA(a-13:0/0:0); NAD; NADH; PA(a-13:0/i-22:0); PG(16:0/16:0); PGP(a-13:0/i-22:0); Phosphate; Pyrophosphate; Water